Cell wall biosynthesis in Marvinbryantia formatexigens
Subsystem of Marvinbryantia_formatexigens_I_52_DSM_14469 (opencobra/cobratoolbox), a genome-scale metabolic model of Marvinbryantia formatexigens. It holds 26 reactions and 24 genes.

1. N-acetylmuramoyl-L-alanine amidase, EC 3.5.1.28
   H2O + N-Acetyl-D-muramoyl-L-alanine => L-alanine + N-Acetyl-D-muramoate  (cytosol)
   Genes: 478749.5.peg.2270

2. UDP-N-acetylmuramoyl-L-alanine synthetase, EC 6.3.2.8
   ATP + L-alanine + UDP-N-acetylmuramate => H+ + phosphate + ADP + UDP-N-acetylmuramoyl-L-alanine  (cytosol)
   Genes: 478749.5.peg.255

3. UDP-N-acetylmuramoyl-L-alanyl-D-glutamate synthetase, EC 6.3.2.9
   ATP + D-Glutamate + UDP-N-acetylmuramoyl-L-alanine => H+ + phosphate + ADP + UDP-N-acetylmuramoyl-L-alanyl-D-glutamate  (cytosol)
   Genes: 478749.5.peg.2581

4. UDP-N-acetylmuramoyl-L-alanyl-D-glutamyl-meso-2,6-diaminopimelate synthetase, EC 6.3.2.13
   ATP + meso-2,6-Diaminoheptanedioate + UDP-N-acetylmuramoyl-L-alanyl-D-glutamate => H+ + phosphate + ADP + UDP-N-acetylmuramoyl-L-alanyl-D-gamma-glutamyl-meso-2,6-diaminopimelate  (cytosol)
   Genes: 478749.5.peg.2556 or 478749.5.peg.854

5. UDP-N-acetylmuramoyl-L-alanyl-D-glutamyl-meso-2,6-diaminopimeloyl-D-alanyl-D-alanine synthetase, EC 6.3.2.10
   ATP + D-Alanyl-D-alanine + UDP-N-acetylmuramoyl-L-alanyl-D-gamma-glutamyl-meso-2,6-diaminopimelate => H+ + phosphate + ADP + UDP-N-acetylmuramoyl-L-alanyl-D-glutamyl-meso-2,6-diaminopimeloyl-D-alanyl-D-alanine  (cytosol)
   Genes: 478749.5.peg.3395

6. phospho-N-acetylmuramoyl-pentapeptide-transferase (meso-2,6-diaminopimelate), EC 2.7.8.13
   Undecaprenyl phosphate + UDP-N-acetylmuramoyl-L-alanyl-D-glutamyl-meso-2,6-diaminopimeloyl-D-alanyl-D-alanine => UMP + Undecaprenyl-diphospho-N-acetylmuramoyl-L-alanyl-D-glutamyl-meso-2,6-diaminopimeloyl-D-alanyl-D-alanine  (cytosol)
   Genes: 478749.5.peg.2580

7. UDP-N-acetylglucosamine-N-acetylmuramyl-(pentapeptide)pyrophosphoryl-undecaprenol N-acetylglucosamine transferase, EC 2.4.1.227
   Undecaprenyl-diphospho-N-acetylmuramoyl-L-alanyl-D-glutamyl-meso-2,6-diaminopimeloyl-D-alanyl-D-alanine + UDP-N-acetyl-alpha-D-glucosamine(2-) => H+ + UDP + Undecaprenyl-diphospho-N-acetylmuramoyl-(N-acetylglucosamine)-L-ala-D-glu-meso-2,6-diaminopimeloyl-D-ala-D-ala  (cytosol)
   Genes: 478749.5.peg.2913

8. glutamine synthetase (uaagmda), EC 6.3.1.2
   ATP + Ammonium + Undecaprenyl-diphospho-N-acetylmuramoyl-(N-acetylglucosamine)-L-ala-D-glu-meso-2,6-diaminopimeloyl-D-ala-D-ala => H+ + phosphate + ADP + Undecaprenyl-diphospho-N-acetylmuramoyl-(N-acetylglucosamine)-L-alanyl-D-glutaminyl-meso-2,6-diaminopimeloyl-D-alanyl-D-alanine  (cytosol)
   Genes: 478749.5.peg.2846

9. Peptidoglycan subunit synthesis
   H+ + Undecaprenyl-diphospho-N-acetylmuramoyl-(N-acetylglucosamine)-L-ala-D-glu-meso-2,6-diaminopimeloyl-D-ala-D-ala + Peptidoglycan polymer (n-1 subunits) => CO2 + Undecaprenyl diphosphate + Peptidoglycan polymer (n subunits)  (cytosol)
   Genes: 478749.5.peg.2593 or 478749.5.peg.878

10. undecaprenyl-diphosphatase
   H2O + Undecaprenyl diphosphate => H+ + phosphate + Undecaprenyl phosphate  (cytosol)
   Genes: 478749.5.peg.1139 or 478749.5.peg.2110

11. phospho-N-acetylmuramoyl-pentapeptide-transferase (gamma-glutamate), EC 2.7.8.13
   UDP-N-acetylmuramoyl-L-alanyl-gamma-D-glutamyl-L-lysyl-D-alanyl-D-alanine + Undecaprenyl phosphate => UMP + Undecaprenyl-diphospho-N-acetylmuramoyl-L-alanyl-gamma-D-glutamyl-L-lysyl-D-alanyl-D-alanine  (cytosol)
   Genes: 478749.5.peg.2580

12. UDP-N-acetylglucosamine-N-acetylmuramyl-(pentapeptide)pyrophosphoryl-undecaprenol N-acetylglucosamine transferase, EC 2.4.1.227
   Undecaprenyl-diphospho-N-acetylmuramoyl-L-alanyl-gamma-D-glutamyl-L-lysyl-D-alanyl-D-alanine + UDP-N-acetyl-alpha-D-glucosamine(2-) => H+ + UDP + Undecaprenyl-diphospho-N-acetylmuramoyl-(N-acetylglucosamine)-L-alanyl-gamma-D-glutamyl-L-lysyl-D-alanyl-D-alanine  (cytosol)
   Genes: 478749.5.peg.2913

13. glutamine synthetase (uaaGgla), EC 6.3.1.2, 6.3.5.-
   ATP + Ammonium + Undecaprenyl-diphospho-N-acetylmuramoyl-(N-acetylglucosamine)-L-alanyl-gamma-D-glutamyl-L-lysyl-D-alanyl-D-alanine => H+ + phosphate + ADP + Undecaprenyl-diphospho-N-acetylmuramoyl-(N-acetylglucosamine)-L-alanyl-D-isoglutaminyl-L-lysyl-D-alanyl-D-alanine  (cytosol)
   Genes: 478749.5.peg.2846

14. Minor teichoic acid synthesis (n=30)
   H2O + 30 UDPglucose + 30 UDP-N-acetyl-D-galactosamine(2-) <=> 30 UDP + 30 UMP + minor teichoic acid (acetylgalactosamine glucose phosphate, n=30)  (cytosol)

15. Teichoic acid D-alanine substituted export
   Peptidoglycan polymer (n-1 subunits) + Prenol-45n teichoic acid-alanine substituted <=> Undecaprenyl phosphate + glycerol teichoic acid (n=45), linked, D-ala substituted  (cytosol)
   Genes: (478749.5.peg.2125 and 478749.5.peg.2200 and 478749.5.peg.2929) or (478749.5.peg.2199 and 478749.5.peg.2200)

16. Teichoic acid glucose substituted export
   Peptidoglycan polymer (n-1 subunits) + Prenol-45n teichoic acid-glucose substituted <=> Undecaprenyl phosphate + glycerol teichoic acid (n=45), linked, glucose substituted  (cytosol)
   Genes: (478749.5.peg.2125 and 478749.5.peg.2200 and 478749.5.peg.2929) or (478749.5.peg.2199 and 478749.5.peg.2200)

17. Teichoic acid unsubstituted export
   Peptidoglycan polymer (n-1 subunits) + Prenol-45n teichoic acid <=> Undecaprenyl phosphate + glycerol teichoic acid (n=45), linked, unsubstituted  (cytosol)
   Genes: (478749.5.peg.2125 and 478749.5.peg.2200 and 478749.5.peg.2929) or (478749.5.peg.2199 and 478749.5.peg.2200)

18. Ethanolamine ammonia-lyase, EC 4.3.1.7
   Ethanolamine => acetaldehyde + Ammonium  (cytosol)
   Genes: 478749.5.peg.1935 and 478749.5.peg.1936

19. glucosamine-1-phosphate N-acetyltransferase, EC 2.3.1.157, 2.3.1.4
   Acetyl-CoA + D-Glucosamine 1-phosphate => H+ + CoA + N-Acetyl-D-glucosamine 1-phosphate  (cytosol)
   Genes: 478749.5.peg.1772

20. glutamine synthetase (uaaAgld), EC 6.3.1.2
   ATP + Ammonium + Undecaprenyl-diphospho-N-acetylmuramoyl-(N-acetylglucosamine)-L-alanyl-D-glutamyl-L-lysyl-D-alanyl-D-alanine => H+ + phosphate + ADP + Undecaprenyl-diphospho-N-acetylmuramoyl-(N-acetylglucosamine)-L-alanyl-D-glutaminyl-L-lysyl-D-alanyl-D-alanine  (cytosol)
   Genes: 478749.5.peg.2846

21. Hexadecanoyl(palmitoyl)-glycerol-3-phosphate O-acyltransferase
   fa6coa,Iso-C16:0 CoA Isohexadecanoyl-CoA + Glycerol 3-phosphate <=> CoA + 1-hexadecanoyl-sn-glycerol 3-phosphate  (cytosol)
   Genes: 478749.5.peg.1210 and 478749.5.peg.1233

22. phosphoglucosamine mutase, EC 5.4.2.10
   D-Glucosamine 1-phosphate <=> D-Glucosamine 6-phosphate  (cytosol)
   Genes: 478749.5.peg.4184

23. Stearoyl-glycerol-3-phosphate O-acyltransferase
   Stearoyl-CoA (n-C18:0CoA) + Glycerol 3-phosphate => CoA + 1-octadecanoyl-sn-glycerol 3-phosphate  (cytosol)
   Genes: 478749.5.peg.1210 and 478749.5.peg.1233

24. Tetradecanoyl-CoA(myristoyl)-glycerol-3-phosphate O-acyltransferase
   Tetradecanoyl-CoA (n-C14:0CoA) + Glycerol 3-phosphate <=> CoA + 1-tetradecanoyl-sn-glycerol 3-phosphate  (cytosol)
   Genes: 478749.5.peg.1210 and 478749.5.peg.1233

25. UDP-N-acetylenolpyruvoylglucosamine reductase, EC 1.3.1.98
   H+ + NADPH + UDP-N-acetyl-3-O-(1-carboxyvinyl)-D-glucosamine => NADP+ + UDP-N-acetylmuramate  (cytosol)
   Genes: 478749.5.peg.2652

26. Undecaprenyl diphosphate synthase, EC 2.5.1, 2.5.1.31, 2.5.1.
   8 Isopentenyl diphosphate + Farnesyl diphosphate => 8 Diphosphate + Undecaprenyl diphosphate  (cytosol)

Genes: 478749.5.peg.2270, 478749.5.peg.1935, 478749.5.peg.1936, 478749.5.peg.1772, 478749.5.peg.2846, 478749.5.peg.1210, 478749.5.peg.1233, 478749.5.peg.2580, 478749.5.peg.2593, 478749.5.peg.878, 478749.5.peg.4184, 478749.5.peg.2125, 478749.5.peg.2200, 478749.5.peg.2929, 478749.5.peg.2199, 478749.5.peg.2556, 478749.5.peg.854, 478749.5.peg.2913, 478749.5.peg.2581, 478749.5.peg.255, 478749.5.peg.2652, 478749.5.peg.1139, 478749.5.peg.2110, 478749.5.peg.3395